One subsystem of Caulo_base (Unsaif/metabolic_modelling_advancements), a genome-scale metabolic model of an organism or community that the file does not name: 5 reactions and 4 genes.
The model file names no subsystems; reactions are grouped by the subsystem or pathway that their identifiers have in BiGG, VMH, KEGG or MetaCyc, so a group may be only a fragment of its pathway.

- ATP + CoA + Hexadecanoate (n-C16:0) -> AMP + Palmitoyl-CoA (n-C16:0CoA) + Diphosphate in the cytosol. Fatty acid  CoA ligase  hexadecanoate (EC 6.2.1.3), encoded by YP_002516390.1 or YP_002516596.1 or YP_002516755.1 or YP_002517856.1.
- ATP + CoA + Hexadecenoate (n-C16:1) -> AMP + Hexadecenoyl-CoA (n-C16:1CoA) + Diphosphate in the cytosol. Fatty acid  CoA ligase  hexadecenoate, encoded by YP_002516390.1 or YP_002516596.1 or YP_002516755.1.
- ATP + CoA + Octadecanoate (n-C18:0) -> AMP + Diphosphate + Stearoyl-CoA (n-C18:0CoA) in the cytosol. Fatty acid  CoA ligase  octadecanoate (EC 6.2.1.3), encoded by YP_002516596.1.
- ATP + CoA + Octadecenoate (n-C18:1) -> AMP + Octadecenoyl-CoA (n-C18:1CoA) + Diphosphate in the cytosol. Fatty acid  CoA ligase  octadecenoate, encoded by YP_002516390.1 or YP_002516596.1 or YP_002516755.1.
- ATP + CoA + Octanoate (n-C8:0) -> AMP + Octanoyl-CoA (n-C8:0CoA) + Diphosphate in the cytosol. Fatty-acid--CoA ligase (octanoate) (EC 6.2.1.3), encoded by YP_002516596.1.

Genes: YP_002516390.1, YP_002516596.1, YP_002516755.1, YP_002517856.1

Subsystem: Fatty acid activation